modelPOA (euba/BacArena): Butanoate metabolism
Organism: Pseudomonas aeruginosa PAO1
4 reactions and 7 genes.

- H2O + Undecaprenyl diphosphate <-> H+ + Orthophosphate + Undecaprenyl phosphate. Undecaprenyl-diphosphate phosphohydrolase, encoded by bacA [PA1959].
- Precorrin 2 + S-Adenosyl-L-methionine -> 8 H+ + Precorrin 3A + S-Adenosyl-L-homocysteine. S-Adenosyl-L-methionine:precorrin-4 C20-methyltransferase, encoded by cobI [PA2904].
- L-Arogenate -> H2O + L-Phenylalanine + CO2. L-Arogenate hydro-lyase (decarboxylating), encoded by pheA [PA3166].
- 2 H+ + Nitrite + Ferrocytochrome c -> Nitric oxide + H2O + Ferricytochrome c. Ferrocytochrome-c:oxygen oxidoreductase (R), encoded by nirL [PA0514] and nirJ [PA0511] and nirF [PA0516] and nirS [PA0519].

Genes: bacA, cobI, pheA, nirL, nirJ, nirF, nirS